Path2Models BMID000000142617: genome-scale metabolic model of Roseburia intestinalis M50/1
Generated automatically from KEGG and MetaCyc with the SuBliMinaL Toolbox for the Path2Models project (PMID 24180668). The file also holds 746 placeholder transport steps without genes, one for each metabolite, which are not listed.

The model has 687 reactions, 1434 metabolites and 442 genes. Metabolites by compartment: intracellular 701, extracellular 700, biomass 33.
The model assigns no subsystems; reactions are grouped by the KEGG pathway of their KEGG reaction, so a group may be only a fragment of its pathway. Arrows are two-way because the pipeline did not curate directions.

Subsystems (reactions, genes):
- Purine metabolism: 68, 50
- Pyrimidine metabolism: 58, 39
- Fatty acid biosynthesis: 33, 6
- Glycolysis / Gluconeogenesis: 32, 33
- Arginine and proline metabolism: 32, 24
- Cysteine and methionine metabolism: 29, 22
- Pyruvate metabolism: 28, 23
- Amino sugar and nucleotide sugar metabolism: 28, 36
- Phenylalanine, tyrosine and tryptophan biosynthesis: 28, 22
- Porphyrin and chlorophyll metabolism: 26, 16
- Valine, leucine and isoleucine biosynthesis: 24, 12
- Aminoacyl-tRNA biosynthesis: 24, 25
- Starch and sucrose metabolism: 23, 40
- One carbon pool by folate: 23, 11
- Galactose metabolism: 21, 22
- Carbon fixation pathways in prokaryotes: 21, 28
- Alanine, aspartate and glutamate metabolism: 21, 25
- Glycine, serine and threonine metabolism: 19, 21
- Methane metabolism: 18, 25
- Nicotinate and nicotinamide metabolism: 18, 10
- Carbon fixation in photosynthetic organisms: 17, 18
- Pentose phosphate pathway: 17, 20
- Citrate cycle (TCA cycle): 17, 17
- Pantothenate and CoA biosynthesis: 17, 14
- Reactions with no subsystem: 15, 23
- Glycerophospholipid metabolism: 15, 16
- Pentose and glucuronate interconversions: 14, 13
- Terpenoid backbone biosynthesis: 14, 10
- Lysine biosynthesis: 14, 13
- Fructose and mannose metabolism: 13, 13
- Peptidoglycan biosynthesis: 13, 11
- Glyoxylate and dicarboxylate metabolism: 12, 16
- Thiamine metabolism: 11, 10
- Histidine metabolism: 10, 9
- Folate biosynthesis: 10, 4
- Propanoate metabolism: 9, 12
- Butanoate metabolism: 8, 10
- Valine, leucine and isoleucine degradation: 8, 4
- Cyanoamino acid metabolism: 8, 13
- Riboflavin metabolism: 8, 4
- Nitrogen metabolism: 7, 9
- Selenocompound metabolism: 7, 6
- Streptomycin biosynthesis: 7, 9
- Biotin metabolism: 7, 7
- Sulfur metabolism: 6, 4
- Glutathione metabolism: 6, 3
- Glycerolipid metabolism: 6, 8
- D-Glutamine and D-glutamate metabolism: 5, 9
- Phenylalanine metabolism: 5, 3
- Inositol phosphate metabolism: 4, 2
- Biosynthesis of unsaturated fatty acids: 4, 4
- Fatty acid degradation: 4, 3
- Benzoate degradation: 4, 4
- C5-Branched dibasic acid metabolism: 4, 6
- Polyketide sugar unit biosynthesis: 4, 4
- Lysine degradation: 3, 3
- Tryptophan metabolism: 3, 3
- Glucosinolate biosynthesis: 3, 1
- beta-Alanine metabolism: 3, 3
- Tyrosine metabolism: 3, 2
- Taurine and hypotaurine metabolism: 3, 6
- Vitamin B6 metabolism: 3, 3
- Ascorbate and aldarate metabolism: 2, 2
- Novobiocin biosynthesis: 2, 3
- Isoquinoline alkaloid biosynthesis: 2, 2
- Tropane, piperidine and pyridine alkaloid biosynthesis: 2, 2
- Primary bile acid biosynthesis: 2, 2
- Aminobenzoate degradation: 2, 2
- Fatty acid elongation: 1, 1
- Synthesis and degradation of ketone bodies: 1, 1
- Ubiquinone and other terpenoid-quinone biosynthesis: 1, 2
- Caprolactam degradation: 1, 1
- Benzoxazinoid biosynthesis: 1, 1
- Butirosin and neomycin biosynthesis: 1, 3
- Biosynthesis of vancomycin group antibiotics: 1, 1
- Tetracycline biosynthesis: 1, 1
- Aflatoxin biosynthesis: 1, 1
- Nitrotoluene degradation: 1, 3
- Zeatin biosynthesis: 1, 1
- D-Alanine metabolism: 1, 1
- Glycosaminoglycan degradation: 1, 1
- Phosphonate and phosphinate metabolism: 1, 1
- Phenylpropanoid biosynthesis: 1, 8
- Biosynthesis of ansamycins: 1, 4

Biomass reaction BIOMASS_REACTION: glycine + L-tyrosine zwitterion + L-aspartate(1-) + L-lysinium(1+) + L-threonine zwitterion + L-isoleucine zwitterion + L-leucine zwitterion + L-valine zwitterion + L-argininium(1+) + L-asparagine zwitterion + glutamate(1-) + L-glutamine zwitterion + L-proline + L-histidine zwitterion + L-alanine zwitterion + L-serine + L-cysteine zwitterion + L-methionine zwitterion + L-phenylalanine + L-tryptophan zwitterion + AMP + GMP(3-) + CMP + UMP(2-) + dAMP + dGMP(2-) + dCMP(2-) + dTMP + glycogen + ATP => ADP + phosphate + biomass